Pathway: Penicillin and cephalosporin biosynthesis - Bacillus pumilus MTCC B6033
KEGG pathway bpum00311
Organism: Bacillus pumilus MTCC B6033 (Prokaryotes > Bacteria > Bacilli > Bacillus)
Derived from the reference map by orthology, which does not show that the pathway is active here.
Only part of this genome's gene assignments is listed here.
Class: Metabolism > Biosynthesis of other secondary metabolites

Reactions:
* Cephalosporin C => Deacetylcephalosporin C. Cephalosporin C + H2O <=> Deacetylcephalosporin C + Acetate (R03062, EC 3.1.1.41). Catalysed by cephalosporin-C deacetylase: BW16_01880.
